pseudo reaction in an organism or community that the file does not name
Subsystem of Model Exported from COBRA Toolbox (emilpaulitz/PCM), a genome-scale metabolic model of an organism or community that the file does not name. It holds 13 reactions.

- 0.1305 beta-Carotene + [PR010401] Chlorophyll_a + 0.3212 [PR010401] Chlorophyll_b + 0.0112 Zeaxanthin + 0.0112 Antheraxanthin + 0.1497 Lutein + 0.0596 neoxanthin + 0.0112 Violaxanthin => Pigments in the chloroplast. PigmentPool (biomass), no gene assigned.
- 5 H2O, water + 10 Adenosine 5-triphosphate + NAD+ + 6 NADPH + 2.5 O2, oxygen + Glucose + 5 H+, proton + Pigments + Proteins + Lipid + Starch, X+5 glucose units + Secondary metabolites and precursors prod. in chloroplast => 5 NADP+ + 10 Adenosine 5-diphosphate + 10 Orthophosphate in the chloroplast. BiomassRxn (biomass), no gene assigned.
- 0.252 L-Glutamyl-tRNA(Glu) + 0.301 L-Alanyl-tRNA + 0.262 L-Arginyl-tRNA(Arg) + 0.073 L-Cysteinyl-tRNA(Cys) + 0.267 Glycyl-tRNA(Gly) + 0.341 L-Seryl-tRNA(Ser) + 0.225 L-Lysyl-tRNA + 0.094 L-Methionyl-tRNA + 0.162 L-Asparaginyl-tRNA(Asn) + 0.194 L-Isoleucyl-tRNA(Ile) + 0.257 L-Valyl-tRNA(Val) + 0.209 L-Aspartyl-tRNA(Asp) + 0.105 L-Tyrosyl-tRNA(Tyr) + 0.502 L-Tryptophanyl-tRNA(Trp) + 0.122 L-Prolyl-tRNA(Pro) + 0.147 Glutaminyl-tRNA + 0.094 L-Histidyl-tRNA(His) + 0.377 L-Leucyl-tRNA + 0.156 L-Phenylalanyl-tRNA(Phe) + 0.192 L-Threonyl-tRNA(Thr) => 0.252 tRNA(Glu) + Proteins + 0.301 tRNA(Ala) + 0.262 tRNA(Arg) + 0.073 tRNA(Cys) + 0.267 tRNA(Gly) + 0.341 tRNA(Ser) + 0.225 tRNA(Lys) + 0.094 tRNA(Met) + 0.162 tRNA(Asn) + 0.194 tRNA(Ile) + 0.257 tRNA(Val) + 0.209 tRNA(Asp) + 0.105 tRNA(Tyr) + 0.502 tRNA(Trp) + 0.122 tRNA(Pro) + 0.147 tRNA(Gln) + 0.094 tRNA(His) + 0.377 tRNA(Leu) + 0.156 tRNA(Phe) + 0.192 tRNA(Thr) in the chloroplast. ProteinPool (biomass), no gene assigned.
- Magnesium_cation [cytosol] <=> Magnesium_cation [chloroplast]. Magnesium Exchange, no gene assigned.
- Glucose => alpha-D-Glucose in the chloroplast. Convert general glucose to alpha-glucose, no gene assigned.
- Glucose => beta-D-Glucose in the chloroplast. Convert general glucose to beta-glucose, no gene assigned.
- H2O, water + Adenosine 5-triphosphate => Diphosphate, Pyrophosphate + Adenosine 5-monophosphate + H+, proton in the chloroplast. ATP pyrophosphohydrolase, no gene assigned.
- NAD+ + NADPH <=> NADH + NADP+ in the chloroplast. NADPH:NAD+ oxidoreductase, no gene assigned.
- 0.1 Glutathione [chloroplast] + 0.1 5,6,7,8-Tetrahydrofolate [chloroplast] + 0.1 Geranyl_diphosphate [chloroplast] + 0.1 Geranylgeranyl_diphosphate [chloroplast] + 0.1 Tetrahydropteroyltri-L-glutamate [chloroplast] + 0.1 Plastoquinone-9 [chloroplast] + 0.1 Xanthoxin [cytosol] + 0.1 4-Aminobenzoate; p-ABA [cytosol] + 0.1 trans-Zeatin riboside [cytosol] + 0.1 FMN; Riboflavin-5-phosphate [chloroplast] + 0.1 FAD; Flavin adenine dinucleotide [chloroplast] + 0.1 Riboflavin [cytosol] + 0.1 Phylloquinone [chloroplast] + 0.1 Isoprene [chloroplast] + 0.1 Isochorismate [cytosol] + 0.1 Strigol [cytosol] <=> Secondary metabolites and precursors prod. in chloroplast [chloroplast]. precursorPool (biomass), no gene assigned.
Boundary reactions, chloroplast, leaves the system: H+, proton; H2O, water; (2E,4E,6E)-7-Hydroxy-4-methylhepta-2,4,6-trienal; beta-Ionone.